One subsystem of SRR9219823.asm1 (Gibbons-Lab/2021_microbiome_course_data), a genome-scale metabolic model of an organism or community that the file does not name: 92 reactions and 27 genes.
The model file names no subsystems; reactions are grouped by the subsystem or pathway that their identifiers have in BiGG, VMH, KEGG or MetaCyc, so a group may be only a fragment of its pathway.

- 1,4-alpha-D-glucan [extracellular space] -> 1,4-alpha-D-glucan [periplasm]. 1,4-alpha-D-glucan transport via diffusion (extracellular to periplasm) irreversible (EC 2.4.1.161), encoded by k141_116_102.
- 2,5-diketo-D-gluconate [extracellular space] <-> 2,5-diketo-D-gluconate [periplasm]. 2 5 diketo D gluconate transport via diffusion  extracellular to periplasm, no gene assigned.
- 3-Methylbutanoic acid [extracellular space] <-> 3-Methylbutanoic acid [periplasm]. 3-methylbutanoic acid transport via diffusion (extracellular to periplasm), no gene assigned.
- 3,4-Dihydroxybenzoate [extracellular space] <-> 3,4-Dihydroxybenzoate [periplasm]. Protocatechuate outher membrane transport, no gene assigned.
- 4-aminobenzoyl-glutamate [extracellular space] <-> 4-aminobenzoyl-glutamate [periplasm]. P-aminobenzoyl glutamate transport via diffusion (extracellular to periplasm), encoded by k141_102_165 or k141_112_8 or k141_77_5 or k141_82_21.
- 4 Oxopentanoate [extracellular space] <-> 4 Oxopentanoate [periplasm]. 4 Oxopentanoate transport via diffusion, no gene assigned.
- 6 acetylthiohexanoic acid [extracellular space] -> 6 acetylthiohexanoic acid [periplasm]. 6 acetylthiohexanoic acid transport via diffusion  extracellular to periplasm, no gene assigned.
- N-Acetylneuraminate [extracellular space] <-> N-Acetylneuraminate [periplasm]. N-acetylneuraminate transport via diffusion (extracellular to periplasm), encoded by k141_102_165 or k141_76_131 or k141_77_5.
- Adenosine [extracellular space] <-> Adenosine [periplasm]. Adenosine transport via diffusion (extracellular to periplasm), encoded by k141_29_92.
- (2R,4S)-2-methyl-2,3,3,4-tetrahydroxytetrahydrofuran [extracellular space] <-> (2R,4S)-2-methyl-2,3,3,4-tetrahydroxytetrahydrofuran [periplasm]. Ai2 transport, outer membrane, encoded by k141_102_165 or k141_112_8 or k141_77_5 or k141_82_21.
- L alaninylhistidine [extracellular space] <-> L alaninylhistidine [periplasm]. L Alaninylhistidine transport via diffusion  extracellular to periplasm, no gene assigned.
- L alaninylleucine [extracellular space] <-> L alaninylleucine [periplasm]. L Alaninylleucine transport via diffusion  extracellular to periplasm, no gene assigned.
- L alaninylthreonine [extracellular space] <-> L alaninylthreonine [periplasm]. L Alaninylthreonine transport via diffusion  extracellular to periplasm, no gene assigned.
- L alaninyltryptophan [extracellular space] <-> L alaninyltryptophan [periplasm]. L Alaninyltryptophan transport via diffusion  extracellular to periplasm, no gene assigned.
- Ampicillin [extracellular space] <-> Ampicillin [periplasm]. Ampicilin transport  extracellular, no gene assigned.
- Arsenate [extracellular space] <-> Arsenate [periplasm]. Arsenate transporter (extracellular to periplasm), no gene assigned.
- Benzyl alcohol [periplasm] <-> Benzyl alcohol [extracellular space]. Benzyl alcohol transport via diffusion (extraorganism to periplasm), no gene assigned.
- Benzoate [extracellular space] <-> Benzoate [periplasm]. Benzoate transport via diffusion (extracellular to periplasm), no gene assigned.
- L-Carnosine [extracellular space] <-> L-Carnosine [periplasm]. L Carnosine transport via diffusion  extracellular to periplasm, no gene assigned.
- Catechol [extracellular space] <-> Catechol [periplasm]. Catechol transport via diffusion  extracellular to periplasm, no gene assigned.
- Chloramphenicol [periplasm] + H+ [periplasm] -> Chloramphenicol [extracellular space] + H+ [cytosol]. Chloramphenicol transport via TolC system, encoded by (k141_104_105 and k141_133_5 and k141_29_37) or (k141_130_22 and k141_29_37 and k141_29_38) or (k141_133_5 and k141_29_37 and k141_29_38) or (k141_136_147 and k141_136_148 and k141_136_149).
- Coprogen [extracellular space] + H+ [periplasm] -> Coprogen [periplasm] + H+ [cytosol]. Coprogen transport via ton system (extracellular), encoded by (k141_117_22 and k141_133_36 and k141_133_37) or (k141_117_22 and k141_133_36 and k141_133_37 and k141_135_52).
- Creatine cytosol [extracellular space] <-> Creatine cytosol [periplasm]. Creatine transport via diffusion  extracellular to periplasm, no gene assigned.
- Copper [extracellular space] + H+ [periplasm] -> Copper [periplasm] + H+ [cytosol]. Cupper transport via ton system  extracellular, encoded by k141_133_36 and k141_133_37.
- Deoxyadenosine [extracellular space] <-> Deoxyadenosine [periplasm]. Deoxyadenosine transport via diffusion (extracellular to periplasm), encoded by k141_29_92.
- Deoxycytidine [extracellular space] <-> Deoxycytidine [periplasm]. Deoxycytidine transport via diffusion (extracellular to periplasm), encoded by k141_29_92.
- Dodecanoate (n-C12:0) [extracellular space] -> Dodecanoate (n-C12:0) [periplasm]. Fatty acid (dodecanoate) transport via facilitated irreversible diffusion (extracellular to periplasm), encoded by k141_59_67.
- D-Ornithine [extracellular space] <-> D-Ornithine [periplasm]. D ornithine transport via diffusion  extracellular to periplasm, no gene assigned.
- Doxorubicin [periplasm] + H+ [periplasm] -> Doxorubicin [extracellular space] + H+ [cytosol]. Doxorubicin transport via TolC system, encoded by (k141_104_105 and k141_133_5 and k141_29_37) or (k141_133_5 and k141_29_37 and k141_29_38).
- Deoxyuridine [extracellular space] <-> Deoxyuridine [periplasm]. Deoxyuridine transport via diffusion (extracellular to periplasm), encoded by k141_29_92.
- D Valine [extracellular space] <-> D Valine [periplasm]. D valine transport via diffusion  extracellular to periplasm, no gene assigned.
- FAD [periplasm] <-> FAD [extracellular space]. FAD transport, outer membrane, encoded by k141_102_165 or k141_112_8 or k141_77_5 or k141_82_21.
- Fe(III)dicitrate [extracellular space] + H+ [periplasm] -> Fe(III)dicitrate [periplasm] + H+ [cytosol]. Ferric-dicitrate transport via ton system (extracellular), encoded by (k141_133_36 and k141_133_37) or (k141_117_22 and k141_133_36 and k141_133_37) or (k141_133_36 and k141_133_37 and k141_89_1) or (k141_117_22 and k141_133_36 and k141_133_37 and k141_53_2).
- Ferric 2,3-dihydroxybenzoylserine [extracellular space] + H+ [periplasm] -> Ferric 2,3-dihydroxybenzoylserine [periplasm] + H+ [cytosol]. Ferric 2,3-dihydroxybenzoylserine transport via ton system (extracellular), encoded by (k141_117_22 and k141_133_36 and k141_133_37) or (k141_102_106 and k141_117_22 and k141_133_36 and k141_133_37) or (k141_117_22 and k141_133_36 and k141_133_37 and k141_77_175).
- Fe(III)hydroxamate [extracellular space] + H+ [periplasm] -> Fe(III)hydroxamate [periplasm] + H+ [cytosol]. Fe(III)hydroxamine transport via ton system (extracellular), encoded by (k141_117_22 and k141_133_36 and k141_133_37) or (k141_117_22 and k141_133_36 and k141_133_37 and k141_83_11).
- Fe-enterobactin [extracellular space] + H+ [periplasm] -> Fe-enterobactin [periplasm] + H+ [cytosol]. Fe-enterobactin transport via ton system (extracellular), encoded by (k141_117_22 and k141_133_36 and k141_133_37) or (k141_133_36 and k141_133_37 and k141_157_28) or (k141_117_22 and k141_133_36 and k141_133_37 and k141_157_28).
- Generic ferrioxamine-Fe-III [extracellular space] + H+ [periplasm] -> Generic ferrioxamine-Fe-III [periplasm] + H+ [cytosol]. Ferroxamine transport via ton system (extracellular), encoded by (k141_117_22 and k141_133_36 and k141_133_37) or (k141_133_36 and k141_133_37 and k141_83_11) or (k141_117_22 and k141_133_36 and k141_133_37 and k141_83_11).
- FMN C17H19N4O9P [periplasm] <-> FMN C17H19N4O9P [extracellular space]. FMN transport, outer membrane, encoded by k141_102_165 or k141_112_8 or k141_77_5 or k141_82_21.
- Fusidic acid [periplasm] + H+ [periplasm] -> Fusidic acid [extracellular space] + H+ [cytosol]. Fusidic acid transport via TolC system, encoded by (k141_104_105 and k141_133_5 and k141_29_37) or (k141_133_5 and k141_29_37 and k141_29_38).
- L glycinylglutamine [extracellular space] <-> L glycinylglutamine [periplasm]. L Glycinylglutamine transport via diffusion  extracellular to periplasm, no gene assigned.
- L glycinylglutamate [extracellular space] <-> L glycinylglutamate [periplasm]. L Histidinylglycine transport via diffusion  extracellular to periplasm, no gene assigned.
- Glycylglycine [extracellular space] <-> Glycylglycine [periplasm]. L Glycinylglycine transport via diffusion  extracellular to periplasm, no gene assigned.
- L Glycinylmethionine [extracellular space] <-> L Glycinylmethionine [periplasm]. L Glycinylmethionine transport via diffusion  extracellular to periplasm, no gene assigned.
- Glycylphenylalanine [extracellular space] <-> Glycylphenylalanine [periplasm]. L GlyPhe transport via diffusion  extracellular to periplasm, no gene assigned.
- L glycinylserine [extracellular space] <-> L glycinylserine [periplasm]. L Glycinylserine transport via diffusion  extracellular to periplasm, no gene assigned.
- Guanine [extracellular space] <-> Guanine [periplasm]. Guanine transport via diffusion (extracellular to periplasm), encoded by k141_29_92.
- 3 Hydroxy 4 acetylthiobutanoic acid [periplasm] <-> 3 Hydroxy 4 acetylthiobutanoic acid [extracellular space]. S 3 Hydroxyacetylthio acid transport diffusion C40  extracellularperiplasm, no gene assigned.
- Bicarbonate [extracellular space] <-> Bicarbonate [periplasm]. Bicarbonate transport via diffusion (extracellular to periplasm), no gene assigned.
- Hexadecanoate (n-C16:0) [extracellular space] -> Hexadecanoate (n-C16:0) [periplasm]. Hexadecanoate transport via facilitated irreversible diffusion (extracellular to periplasm), encoded by k141_59_67.
- Hexadecenoate (n-C16:1) [extracellular space] -> Hexadecenoate (n-C16:1) [periplasm]. Hexadecenoate transport via facilitated irreversible diffusion (extracellular to periplasm), encoded by k141_59_67.
- L histidinylglycine [extracellular space] <-> L histidinylglycine [periplasm]. L Histidinylglycine transport via diffusion  extracellular to periplasm, no gene assigned.
- L histidinylhistidine [extracellular space] <-> L histidinylhistidine [periplasm]. L Histidinylhistidine transport via diffusion  extracellular to periplasm, no gene assigned.
- 4-Hydroxyphenylacetate [extracellular space] <-> 4-Hydroxyphenylacetate [periplasm]. 4-hydroxyphenylacetate transport via diffusion (extracellular to periplasm), encoded by k141_102_165 or k141_112_8 or k141_77_5 or k141_82_21.
- Heptanoate [extracellular space] -> Heptanoate [periplasm]. Heptanoate transport via diffusion  extracellular to periplasm, no gene assigned.
- Indole 3 acetate [periplasm] <-> Indole 3 acetate [extracellular space]. Indole 3 acetate transport  exterior, no gene assigned.
- Inosine [extracellular space] <-> Inosine [periplasm]. Inosine transport via diffusion (extracellular to periplasm), encoded by k141_29_92.
- Leucylleucine [extracellular space] <-> Leucylleucine [periplasm]. Leucylleucine transport via diffusion  extracellular to periplasm, no gene assigned.
- Linoleic acid (all cis C18:2) n-6 [extracellular space] -> Linoleic acid (all cis C18:2) n-6 [periplasm]. Linoleic acid  n C182  transport periplasm, no gene assigned.
- Maltohexaose [extracellular space] -> Maltohexaose [periplasm]. Maltohexaose transport via diffusion (extracellular to periplasm) irreversible, encoded by k141_116_102.
- Maltopentaose [extracellular space] -> Maltopentaose [periplasm]. MaltopentaoseMaltotriose transport via diffusion (extracellular to periplasm) irreversible, encoded by k141_116_102.
- Maltotriose [extracellular space] -> Maltotriose [periplasm]. Maltotriose transport via diffusion (extracellular to periplasm) irreversible, encoded by k141_116_102.
- Maltotetraose [extracellular space] -> Maltotetraose [periplasm]. MaltotetraoseMaltotriose transport via diffusion (extracellular to periplasm) irreversible, encoded by k141_116_102.
- Maltose [extracellular space] -> Maltose [periplasm]. MaltoseMaltotriose transport via diffusion (extracellular to periplasm) irreversible, encoded by k141_116_102.
- 1-O-methyl-Beta-D-glucuronate [extracellular space] <-> 1-O-methyl-Beta-D-glucuronate [periplasm]. 1-O-methyl-Beta-D-glucuronate via diffusion (extracellular), encoded by k141_102_165 or k141_112_8 or k141_77_5 or k141_82_21.
- Myo-Inositol hexakisphosphate [extracellular space] -> Myo-Inositol hexakisphosphate [periplasm]. Myo-inositol phosphate transport via diffusion (extracellular to periplasm), no gene assigned.
- M-Xylene [extracellular space] <-> M-Xylene [periplasm]. M xylene  outer membrane porin transport, no gene assigned.
- Nonanoate [extracellular space] -> Nonanoate [periplasm]. Nonanoate transport via diffusion  extracellular to periplasm, no gene assigned.
- Octadecanoate (n-C18:0) [extracellular space] -> Octadecanoate (n-C18:0) [periplasm]. Octadecanoate transport via facilitated irreversible diffusion (extracellular to periplasm), encoded by k141_59_67.
- Octadecenoate (n-C18:1) [extracellular space] -> Octadecenoate (n-C18:1) [periplasm]. Octadecenoate (n-C18:1) transport via facilitated irreversible diffusion (extracellular to periplasm), encoded by k141_59_67.
- Phenylethyl alcohol [extracellular space] <-> Phenylethyl alcohol [periplasm]. Phenylethanol transport difusion, no gene assigned.
- Pentanesulfonate [extracellular space] <-> Pentanesulfonate [periplasm]. Pentasulfonate transport via diffusion  extracellular to periplasm, no gene assigned.
- 10 Phenyldecanoic acid [extracellular space] -> 10 Phenyldecanoic acid [periplasm]. 1  Phenyldecanoic acid transport via diffusion  extracellular to periplasm, no gene assigned.
- 7 Phenylheptanoic acid [extracellular space] -> 7 Phenylheptanoic acid [periplasm]. 7 Phenylheptanoic acid transport via diffusion  extracellular to periplasm, no gene assigned.
- 6 Phenylhexanoic acid [extracellular space] -> 6 Phenylhexanoic acid [periplasm]. 6 Phenylhexanoic transport via diffusion  extracellular to periplasm, no gene assigned.
- 9 Phenylnonanoic acid [extracellular space] -> 9 Phenylnonanoic acid [periplasm]. 9 Phenylnonanoic acid transport via diffusion  extracellular to periplasm, no gene assigned.
- 8 Phenyloctanoic acid [extracellular space] -> 8 Phenyloctanoic acid [periplasm]. 8 Phenyloctanoic acid transport via diffusion  extracellular to periplasm, no gene assigned.
- 5 phenylvaleric acid [extracellular space] -> 5 phenylvaleric acid [periplasm]. 5 Phenylvaleric acid transport via diffusion  extracellular to periplasm, no gene assigned.
- Pentanoate [extracellular space] <-> Pentanoate [periplasm]. Pentanoate transport via diffusion (extracellular to periplasm), no gene assigned.
- Petroselaidic acid [extracellular space] -> Petroselaidic acid [periplasm]. 6E  Octadec 6 enoic acid transport via facilitated irreversible diffusion  extracellular to periplasm, no gene assigned.
- P-methyltoluene [extracellular space] <-> P-methyltoluene [periplasm]. P xylene  outer membrane porin transport, no gene assigned.
- H+ [periplasm] + Salmochelin-S4-Fe-III [extracellular space] -> H+ [cytosol] + Salmochelin-S4-Fe-III [periplasm]. Salmochelin S4 Fe III transport via ton system extracellular, encoded by (k141_102_106 and k141_117_22 and k141_133_36 and k141_133_37) or (k141_117_22 and k141_133_36 and k141_133_37 and k141_157_28).
- H+ [periplasm] + Siroheme [extracellular space] -> H+ [cytosol] + Siroheme [periplasm]. Siroheme ton dependend transport system  extracellular to periplasm, encoded by k141_133_36 and k141_133_37 and k141_44_19.
- 2 4 6 Trinitrotoluene [extracellular space] -> 2 4 6 Trinitrotoluene [periplasm]. Trinitrotoluene transport via diffusion  extracellular to periplasm  irreversible, no gene assigned.
- Tetradecanoate (n-C14:0) [extracellular space] -> Tetradecanoate (n-C14:0) [periplasm]. Tetradecanoate transport via facilitated irreversible diffusion (extracellular to periplasm), encoded by k141_59_67.
- Tetradecenoate (n-C14:1) [extracellular space] -> Tetradecenoate (n-C14:1) [periplasm]. Tetradecenoate transport via facilitated irreversible diffusion (extracellular to periplasm), encoded by k141_59_67.
- H+ [periplasm] + Tetracycline [periplasm] -> H+ [cytosol] + Tetracycline [extracellular space]. Tetracycline transport via TolC system, encoded by (k141_104_105 and k141_133_5 and k141_29_37) or (k141_130_22 and k141_29_37 and k141_29_38) or (k141_133_5 and k141_29_37 and k141_29_38) or (k141_136_147 and k141_136_148 and k141_136_149).
- Uridine [extracellular space] <-> Uridine [periplasm]. Uridine transport via diffusion (extracellular to periplasm), encoded by k141_29_92.
- Vaccenic acid [extracellular space] -> Vaccenic acid [periplasm]. Vacenic acid  transport via  extracellular to periplasm, no gene assigned.
- Novobiocin [extracellular space] <-> Novobiocin [periplasm]. Novobiocin transport via diffusion (extracellular to periplasm), spontaneous (no gene).
- H+ [periplasm] + Novobiocin [periplasm] -> H+ [cytosol] + Novobiocin [extracellular space]. Novobiocin transport via TolC system, encoded by (k141_104_105 and k141_133_5 and k141_29_37) or (k141_133_5 and k141_29_37 and k141_29_38).
- Protoheme [periplasm] -> Protoheme [extracellular space]. Protoheme transport irreversible out via diffusion (periplasm to extracellular), no gene assigned.
- H+ [periplasm] + Protoheme [extracellular space] -> H+ [cytosol] + Protoheme [periplasm]. Heme ton dependend transport system  extracellular to periplasm, encoded by k141_133_36 and k141_133_37 and k141_44_19.

Subsystem: Transport, Outer Membrane